120 (SBRG/bigg_models): Histidine Metabolism
Organism: an organism or community that the file does not name
10 reactions and 9 genes.

reaction | equation | compartment | EC | gene rule | PMID
PRPPS: Phosphoribosylpyrophosphate synthetase | ATP + alpha-D-Ribose 5-phosphate ⇌ AMP + 5-Phospho-alpha-D-ribose 1-diphosphate + H+ | cytosol | 2.7.6.1 | c1665 | -
ATPPRT: ATP phosphoribosyltransferase | ATP + 5-Phospho-alpha-D-ribose 1-diphosphate → Diphosphate + 1-(5-Phosphoribosyl)-ATP | cytosol | 2.4.2.17 | c2546 | -
PRATPP: Phosphoribosyl-ATP pyrophosphatase | H2O + 1-(5-Phosphoribosyl)-ATP → H+ + 1-(5-Phosphoribosyl)-AMP + Diphosphate | cytosol | 3.6.1.31 | c2553 | -
PRAMPC: Phosphoribosyl-AMP cyclohydrolase | H2O + 1-(5-Phosphoribosyl)-AMP → 1-(5-Phosphoribosyl)-5-[(5-phosphoribosylamino)methylideneamino]imidazole-4-carboxamide | cytosol | 3.5.4.19 | c2553 | -
PRMICI: 1-(5-phosphoribosyl)-5-[(5-phosphoribosylamino)methylideneamino)imidazole-4-carboxamide isomerase | 1-(5-Phosphoribosyl)-5-[(5-phosphoribosylamino)methylideneamino]imidazole-4-carboxamide ⇌ 5-[(5-phospho-1-deoxyribulos-1-ylamino)methylideneamino]-1-(5-phosphoribosyl)imidazole-4-carboxamide | cytosol | 5.3.1.16 | c2551 | -
IG3PS: Imidazole-glycerol-3-phosphate synthase | 5-[(5-phospho-1-deoxyribulos-1-ylamino)methylideneamino]-1-(5-phosphoribosyl)imidazole-4-carboxamide + L-Glutamine → 5-Amino-1-(5-Phospho-D-ribosyl)imidazole-4-carboxamide + H+ + D-erythro-1-(Imidazol-4-yl)glycerol 3-phosphate + L-Glutamate | cytosol | 2.4.2.-, 4.1.3.-, 4.3.2. | c2550 and c2552 | -
IGPDH: Imidazoleglycerol-phosphate dehydratase | D-erythro-1-(Imidazol-4-yl)glycerol 3-phosphate → H2O + 3-(Imidazol-4-yl)-2-oxopropyl phosphate | cytosol | 4.2.1.19 | c2549 | -
HSTPT: Histidinol-phosphate transaminase | L-Glutamate + 3-(Imidazol-4-yl)-2-oxopropyl phosphate → 2-Oxoglutarate + L-Histidinol phosphate | cytosol | 2.6.1.9 | c2548 | -
HISTP: Histidinol-phosphatase | L-Histidinol phosphate + H2O → L-Histidinol + Phosphate | cytosol | 3.1.3.15 | c2549 | -
HISTD: Histidinol dehydrogenase | H2O + L-Histidinol + 2 NAD+ → 3 H+ + 2 NADH + L-Histidine | cytosol | 1.1.1.23 | c2547 | -